AGORA2 Escherichia coli KTE135: Glutamate metabolism
Organism: Escherichia coli KTE135
13 reactions and 23 genes.

reaction | equation | compartment | EC | gene rule | PMID
D-Glutamate hydro-lyase (cyclizing) | D-Glutamate ⇌ 5-Oxo-D-proline + H2O | cytosol | - | A1YM_RS21735 | -
glutamate racemase | D-Glutamate ⇌ L-glutamate | cytosol | 5.1.1.3 | 1182718.3.1404.peg | -
4-aminobutyrate transaminase | 4-Aminobutanoate + 2-Oxoglutarate ⇌ L-glutamate + Succinic semialdehyde | cytosol | 2.6.1.19 | A1YM_RS06765 or A1YM_RS21580 | -
L-Alanine Transaminase | 2-Oxoglutarate + L-alanine ⇌ L-glutamate + Pyruvate | cytosol | 2.6.1.2 | 1182718.3.4164.peg | -
ATP:L-glutamate 1-phosphotransferase | ATP + L-glutamate + H+ ⇌ ADP + L-Glutamyl 1-phosphate | cytosol | - | WP_000111269.1 or A1YM_RS20205 | -
Glutamine Synthetase | ATP + L-glutamate + Ammonium → ADP + L-glutamine + H+ + phosphate | cytosol | 6.3.1.2 | 1182718.3.1297_18.peg | -
glutaminase | L-glutamine + H2O → L-glutamate + Ammonium | cytosol | 1.4.1.13, 1.4.7.1, 3.5.1.2, 3.5.1.38, 4.3.3.6, 6.3.4.2, 6.3.5.2, 6.3.5.4, 6.3.5.5 | 1182718.3.2328.peg or 1182718.3.3311.peg | -
Glutamate Decarboxylase | L-glutamate + H+ → 4-Aminobutanoate + CO2 | cytosol | 4.1.1.15 | (A1YM_RS05985 or A1YM_RS17305) or (WP_001295380.1 or WP_000978647.1) | -
glutamate dehydrogenase (NADP) | L-glutamate + H2O + NADP+ ⇌ 2-Oxoglutarate + H+ + NADPH + Ammonium | cytosol | 1.4.1.4 | 1182718.3.3574_8.peg | -
L-Glutamate:NADP+ oxidoreductase (transaminating) | 2 L-glutamate + NADP+ ⇌ 2-Oxoglutarate + L-glutamine + H+ + NADPH | cytosol | 1.4.1.13 | (A1YM_RS18715 or A1YM_RS21675) and A1YM_RS18720 | -
glutamate synthase (NADH2) | 2-Oxoglutarate + L-glutamine + H+ + NADH → 2 L-glutamate + NAD+ | cytosol | 1.4.1.13 | 1182718.3.282_2.peg or 1182718.3.4375_2.peg or 1182718.3.637_1.peg or 1182718.3.638_2.peg | -
1-pyrroline-5-carboxylate dehydrogenase | 1-Pyrroline-5-carboxylate + 2 H2O + NAD+ → L-glutamate + H+ + NADH | cytosol | 1.5.1.12 | A1YM_RS08145 | -
1-pyrroline-5-carboxylate dehydrogenase | L-Glutamate 5-semialdehyde + H2O + NAD+ → L-glutamate + 2 H+ + NADH | cytosol | 1.5.1.12 | A1YM_RS08145 | -

Genes: A1YM_RS06765, A1YM_RS21580, 1182718.3.4164.peg, WP_000111269.1, A1YM_RS20205, 1182718.3.1297_18.peg, A1YM_RS05985, A1YM_RS17305, WP_001295380.1, WP_000978647.1, 1182718.3.3574_8.peg, A1YM_RS21735, 1182718.3.2328.peg, 1182718.3.3311.peg, A1YM_RS18715, A1YM_RS21675, A1YM_RS18720, 1182718.3.1404.peg, 1182718.3.282_2.peg, 1182718.3.4375_2.peg, 1182718.3.637_1.peg, 1182718.3.638_2.peg, A1YM_RS08145